Cardiolipin Biosynthesis CL(i-12:0/a-15:0/i-19:0/i-18:0)[rac] (SMP0416307)

Organism: Mus musculus
Category: Metabolite Pathway / Metabolic

Summary:
Cardiolipin (CL) is an important component of the inner mitochondrial membrane where it constitutes about 20% of the total lipid composition. It is essential for the optimal function of numerous enzymes that are involved in mitochondrial energy metabolism (Wikipedia). Cardiolipin biosynthesis occurs mainly in the mitochondria, but there also exists an alternative synthesis route for CDP-diacylglycerol that takes place in the endoplasmic reticulum. This second route may supplement this pathway. All membrane-localized enzymes are coloured dark green in the image. First, dihydroxyacetone phosphate (or glycerone phosphate) from glycolysis is used by the cytosolic enzyme glycerol-3-phosphate dehydrogenase [NAD(+)] to synthesize sn-glycerol 3-phosphate. Second, the mitochondrial outer membrane enzyme glycerol-3-phosphate acyltransferase esterifies an acyl-group to the sn-1 position of sn-glycerol 3-phosphate to form 1-acyl-sn-glycerol 3-phosphate (lysophosphatidic acid or LPA). Third, the enzyme 1-acyl-sn-glycerol-3-phosphate acyltransferase converts LPA into phosphatidic acid (PA or 1,2-diacyl-sn-glycerol 3-phosphate) by esterifying an acyl-group to the sn-2 position of the glycerol backbone. PA is then transferred to the inner mitochondrial membrane to continue cardiolipin synthesis. Fourth, magnesium-dependent phosphatidate cytidylyltransferase catalyzes the conversion of PA into CDP-diacylglycerol. Fifth, CDP-diacylglycerol--glycerol-3-phosphate 3-phosphatidyltransferase synthesizes phosphatidylglycerophosphate (PGP). Sixth, phosphatidylglycerophosphatase and protein-tyrosine phosphatase dephosphorylates PGP to form phosphatidylglycerol (PG). Last, cardiolipin synthase catalyzes the synthesis of cardiolipin by transferring a phosphatidyl group from a second CDP-diacylglycerol to PG. It requires a divalent metal cation cofactor.

Reactions among these elements:
1. Dihydroxyacetone phosphate + NADH => Glycerol 3-phosphate + NAD; enzyme: Glycerol-3-phosphate dehydrogenase [NAD(+)], cytoplasmic (Gpd1)
2. Isododecanoyl-CoA + Glycerol 3-phosphate => Coenzyme A + LysoPA(i-12:0/0:0); enzyme: Glycerol-3-phosphate acyltransferase
3. LysoPA(i-12:0/0:0) + Anteisopentadecanoyl-CoA => PA(i-12:0/a-15:0) + Coenzyme A; enzyme: 1-Acyl-sn-glycerol-3-phosphate acyltransferase epsilon
4. Cytidine triphosphate + PA(i-12:0/a-15:0) => Pyrophosphate + CDP-DG(i-12:0/a-15:0); enzyme: Phosphatidate cytidylyltransferase 2
5. CDP-DG(i-12:0/a-15:0) + Glycerol 3-phosphate => PGP(i-12:0/a-15:0) + Cytidine monophosphate; enzyme: CDP-diacylglycerol--glycerol-3-phosphate 3-phosphatidyltransferase, mitochondrial

Proteins:
Glycerol-3-phosphate dehydrogenase [NAD(+)], cytoplasmic (Gpd1, P13707); Glycerol-3-phosphate dehydrogenase [NAD(+)], cytoplasmic (Gpd1, Q5DTS5); 1-Acyl-sn-glycerol-3-phosphate acyltransferase epsilon (Agpat5, Q9D1E8); 1-acyl-sn-glycerol-3-phosphate acyltransferase epsilon (Agpat5, Q8CGN6); Phosphatidate cytidylyltransferase 2 (Cds2, Q99L43); Phosphatidate cytidylyltransferase 2 (Cds2, Q6NSU1); CDP-diacylglycerol--glycerol-3-phosphate 3-phosphatidyltransferase, mitochondrial (Pgs1, Q8BHF7); CDP-diacylglycerol--glycerol-3-phosphate 3-phosphatidyltransferase, mitochondrial (Pgs1, Q8R4R7); Phosphatidylglycerophosphatase and protein-tyrosine phosphatase 1 (Ptpmt1, Q66GT5); Phosphatidylglycerophosphatase and protein-tyrosine phosphatase 1 (Ptpmt1, Q9D622); Glycerol-3-phosphate acyltransferase; Cardiolipin synthase

Genes in the diagram:
Gpam, Crls1

Metabolites:
Anteisopentadecanoyl-CoA; CDP-DG(i-12:0/a-15:0); CDP-DG(i-19:0/i-18:0); Coenzyme A; Cytidine monophosphate; Cytidine triphosphate; Dihydroxyacetone phosphate; Glycerol 3-phosphate; Hydrogen Ion; Isododecanoyl-CoA; LysoPA(i-12:0/0:0); NAD; NADH; PA(i-12:0/a-15:0); PG(16:0/16:0); PGP(i-12:0/a-15:0); Phosphate; Pyrophosphate; Water

References:
PMID 3027100, PMID 3755721, PMID 3015943, PMID 1721057, PMID 16682971, PMID 16141072